Amino sugar and nucleotide sugar metabolism - Cardinium endosymbiont of Oedothorax gibbosus
KEGG pathway ceng00520
Organism: Cardinium endosymbiont of Oedothorax gibbosus (Prokaryotes > Bacteria > Bacteroidota > Cardinium)
The steps and any description are KEGG's general ones. This genome's genes are matched to them by orthology.
Only part of this genome's gene assignments is listed here.
Class: Metabolism > Glycan biosynthesis and metabolism

## Reactions
UDP-N-acetyl-alpha-D-glucosamine => UDP-N-acetyl-3-(1-carboxyvinyl)-D-glucosamine. Phosphoenolpyruvate + UDP-N-acetyl-alpha-D-glucosamine <=> UDP-N-acetyl-3-(1-carboxyvinyl)-D-glucosamine + Orthophosphate (R00660, EC 2.5.1.7). Catalysed by UDP-N-acetylglucosamine 1-carboxyvinyltransferase: murA (CAOE_0574).
UDP-N-acetyl-3-(1-carboxyvinyl)-D-glucosamine => UDP-N-acetylmuramate. UDP-N-acetylmuramate + NAD+ <=> UDP-N-acetyl-3-(1-carboxyvinyl)-D-glucosamine + NADH + H+ (R03191, EC 1.3.1.98). Catalysed by UDP-N-acetylmuramate dehydrogenase: murB (CAOE_0357).
UDP-N-acetyl-3-(1-carboxyvinyl)-D-glucosamine => UDP-N-acetylmuramate. UDP-N-acetylmuramate + NADP+ <=> UDP-N-acetyl-3-(1-carboxyvinyl)-D-glucosamine + NADPH + H+ (R03192, EC 1.3.1.98). Catalysed by UDP-N-acetylmuramate dehydrogenase: murB.
